model_Cauris2020 (icakin/Candidas): Aminoacyl-tRNA biosynthesis
Organism: an organism or community that the file does not name
20 reactions and 33 genes.

1. ATP + L-Leucine + tRNA(Leu) => AMP + Diphosphate + L-Leucyl-tRNA (R03657__cyto), EC 2.7.4.6
   C00123_L-Leucine + C00002_ATP + C01645_tRNA(Leu) -> C00020_AMP + C02047_L-Leucyl-tRNA + C00013_Diphosphate  (cytoplasmic)
   Genes: XP_025340926.1 or XP_025342179.1
   KEGG R03657

2. ATP + L-Glutamine + tRNA(Gln) => AMP + Diphosphate + Glutaminyl-tRNA (R03652__cyto), EC 6.1.1.18
   C01640_tRNA(Gln) + C00002_ATP + C00064_L-Glutamine -> C02282_Glutaminyl-tRNA + C00020_AMP + C00013_Diphosphate  (cytoplasmic)
   Genes: XP_025340437.1
   KEGG R03652

3. ATP + L-Proline + tRNA(Pro) => AMP + Diphosphate + L-Prolyl-tRNA(Pro) (R03661__cyto), EC 6.1.1.15
   C01649_tRNA(Pro) + C00002_ATP + C00148_L-Proline -> C02702_L-Prolyl-tRNA(Pro) + C00020_AMP + C00013_Diphosphate  (cytoplasmic)
   Genes: XP_025340630.1 or XP_025343820.1
   KEGG R03661

4. ATP + L-Asparagine + tRNA(Asn) => AMP + Diphosphate + L-Asparaginyl-tRNA(Asn) (R03648__cyto), EC 6.1.1.22
   C00152_L-Asparagine + C01637_tRNA(Asn) + C00002_ATP -> C03402_L-Asparaginyl-tRNA(Asn) + C00020_AMP + C00013_Diphosphate  (cytoplasmic)
   Genes: XP_025343818.1 or XP_025343821.1
   KEGG R03648

5. ATP + tRNA(Glu) + L-Glutamate => Diphosphate + L-Glutamyl-tRNA(Glu) + AMP (R05578__cyto), EC 6.1.1.24
   C01641_tRNA(Glu) + C00002_ATP + C00025_L-Glutamate -> C00020_AMP + C00013_Diphosphate + C02987_L-Glutamyl-tRNA(Glu)  (cytoplasmic)
   Genes: XP_025342339.1
   KEGG R05578

6. ATP + L-Cysteine + tRNA(Cys) => AMP + Diphosphate + L-Cysteinyl-tRNA(Cys) (R03650__cyto), EC 6.1.1.16
   C00097_L-Cysteine + C00002_ATP + C01639_tRNA(Cys) -> C00020_AMP + C03125_L-Cysteinyl-tRNA(Cys) + C00013_Diphosphate  (cytoplasmic)
   Genes: XP_025341931.1
   KEGG R03650

7. ATP + Glycine + tRNA(Gly) => AMP + Diphosphate + Glycyl-tRNA(Gly) (R03654__cyto), EC 6.1.1.14
   C00037_Glycine + C00002_ATP + C01642_tRNA(Gly) -> C00020_AMP + C02412_Glycyl-tRNA(Gly) + C00013_Diphosphate  (cytoplasmic)
   Genes: XP_025343651.1
   KEGG R03654

8. ATP + L-Methionine + tRNA(Met) => AMP + Diphosphate + L-Methionyl-tRNA (R03659__cyto), EC 6.1.1.10
   C01647_tRNA(Met) + C00002_ATP + C00073_L-Methionine -> C00020_AMP + C00013_Diphosphate + C02430_L-Methionyl-tRNA  (cytoplasmic)
   Genes: XP_025341681.1 or XP_025341686.1
   KEGG R03659

9. ATP + L-Arginine + tRNA(Arg) => AMP + Diphosphate + L-Arginyl-tRNA(Arg) (R03646__cyto), EC 6.1.1.19
   C00002_ATP + C00062_L-Arginine + C01636_tRNA(Arg) -> C00020_AMP + C02163_L-Arginyl-tRNA(Arg) + C00013_Diphosphate  (cytoplasmic)
   Genes: XP_025339899.1
   KEGG R03646

10. ATP + L-Histidine + tRNA(His) => AMP + Diphosphate + L-Histidyl-tRNA(His) (R03655__cyto), EC 6.1.1.21
   C00002_ATP + C01643_tRNA(His) + C00135_L-Histidine -> C00020_AMP + C02988_L-Histidyl-tRNA(His) + C00013_Diphosphate  (cytoplasmic)
   Genes: XP_025339652.1
   KEGG R03655

11. ATP + L-Valine + tRNA(Val) => AMP + Diphosphate + L-Valyl-tRNA(Val) (R03665__cyto), EC 6.1.1.9
   C00183_L-Valine + C00002_ATP + C01653_tRNA(Val) -> C02554_L-Valyl-tRNA(Val) + C00020_AMP + C00013_Diphosphate  (cytoplasmic)
   Genes: XP_025341336.1
   KEGG R03665

12. ATP + L-Phenylalanine + tRNA(Phe) => AMP + Diphosphate + L-Phenylalanyl-tRNA(Phe) (R03660__cyto), EC 6.1.1.20
   C00002_ATP + C00079_L-Phenylalanine + C01648_tRNA(Phe) -> C03511_L-Phenylalanyl-tRNA(Phe) + C00020_AMP + C00013_Diphosphate  (cytoplasmic)
   Genes: XP_025339829.1 or XP_025340477.1 or XP_025344041.1
   KEGG R03660

13. ATP + L-Isoleucine + tRNA(Ile) => AMP + Diphosphate + L-Isoleucyl-tRNA(Ile) (R03656__cyto), EC 6.1.1.5
   C00002_ATP + C00407_L-Isoleucine + C01644_tRNA(Ile) -> C00020_AMP + C03127_L-Isoleucyl-tRNA(Ile) + C00013_Diphosphate  (cytoplasmic)
   Genes: XP_025341179.1 or XP_025343198.1
   KEGG R03656

14. ATP + L-Lysine + tRNA(Lys) => AMP + Diphosphate + L-Lysyl-tRNA (R03658__cyto), EC 6.1.1.6
   C01646_tRNA(Lys) + C00002_ATP + C00047_L-Lysine -> C00020_AMP + C01931_L-Lysyl-tRNA + C00013_Diphosphate  (cytoplasmic)
   Genes: XP_025341031.1 or XP_025344585.1
   KEGG R03658

15. tRNA(Asp) + L-Aspartate + ATP => L-Aspartyl-tRNA(Asp) + Diphosphate + AMP (R05577__cyto), EC 6.1.1.12, 6.1.1.23
   C00049_L-Aspartate + C00002_ATP + C01638_tRNA(Asp) -> C00020_AMP + C02984_L-Aspartyl-tRNA(Asp) + C00013_Diphosphate  (cytoplasmic)
   Genes: XP_025340186.1 or XP_025343715.1
   KEGG R05577

16. ATP + L-Tyrosine + tRNA(Tyr) => AMP + Diphosphate + L-Tyrosyl-tRNA(Tyr) (R02918__cyto), EC 6.1.1.1
   C00082_L-Tyrosine + C00002_ATP + C00787_tRNA(Tyr) -> C00020_AMP + C02839_L-Tyrosyl-tRNA(Tyr) + C00013_Diphosphate  (cytoplasmic)
   Genes: XP_025340954.1 or XP_025344264.1
   KEGG R02918

17. ATP + L-Alanine + tRNA(Ala) => AMP + Diphosphate + L-Alanyl-tRNA (R03038__cyto), EC 6.1.1.7
   C00002_ATP + C01635_tRNA(Ala) + C00041_L-Alanine -> C00020_AMP + C00886_L-Alanyl-tRNA + C00013_Diphosphate  (cytoplasmic)
   Genes: XP_025343988.1
   KEGG R03038

18. ATP + L-Threonine + tRNA(Thr) => AMP + Diphosphate + L-Threonyl-tRNA(Thr) (R03663__cyto), EC 6.1.1.3
   C00002_ATP + C00188_L-Threonine + C01651_tRNA(Thr) -> C00020_AMP + C02992_L-Threonyl-tRNA(Thr) + C00013_Diphosphate  (cytoplasmic)
   Genes: XP_025340405.1 or XP_025341288.1
   KEGG R03663

19. ATP + L-Serine + tRNA(Ser) => AMP + Diphosphate + L-Seryl-tRNA(Ser) (R03662__cyto), EC 6.1.1.11
   C00065_L-Serine + C01650_tRNA(Ser) + C00002_ATP -> C00020_AMP + C02553_L-Seryl-tRNA(Ser) + C00013_Diphosphate  (cytoplasmic)
   Genes: XP_025340024.1 or XP_025342279.1
   KEGG R03662

20. ATP + L-Tryptophan + tRNA(Trp) => AMP + Diphosphate + L-Tryptophanyl-tRNA(Trp) (R03664__cyto), EC 6.1.1.2
   C00078_L-Tryptophan + C00002_ATP + C01652_tRNA(Trp) -> C00020_AMP + C03512_L-Tryptophanyl-tRNA(Trp) + C00013_Diphosphate  (cytoplasmic)
   Genes: XP_025342903.1 or XP_025343964.1
   KEGG R03664